One subsystem of AGORA2 Escherichia coli MS 145 7, a genome-scale metabolic model of Escherichia coli MS 145 7, version 2.01: 22 reactions and 40 genes.

- ammonioacetone + H2O + O2 → Hydrogen peroxide + methylglyoxal + Ammonium in the cytosol. Aminoacetone:Oxygen Oxidoreductase (Deaminating) (Flavin-Containing) (EC 1.4.3.21, 1.4.3.4, 1.4.3.6), encoded by HMPREF9348_RS05430.
- L-aspartate + ATP → 4-Phospho-L-aspartate + ADP in the cytosol. aspartate kinase, irreversible, encoded by 679204.3.2814.peg or 679204.3.2953.peg or 679204.3.4254.peg.
- L-Aspartate 4-semialdehyde + NADP+ + phosphate ⇌ 4-Phospho-L-aspartate + H+ + NADPH in the cytosol. aspartate-semialdehyde dehydrogenase (EC 1.2.1.11), encoded by 679204.3.1848_2.peg or 679204.3.353_2.peg.
- Choline + NAD+ → betaine aldehyde + H+ + NADH in the cytosol. choline dehydrogenase (EC 1.1.1.-, 1.1.1.1), encoded by HMPREF9348_RS07300 or (HMPREF9348_RS03575 or HMPREF9348_RS07395 or WP_024198508.1 or HMPREF9348_RS17745 or WP_000737352.1 or WP_001443420.1 or HMPREF9348_RS24085 or HMPREF9348_RS09730).
- betaine aldehyde + H2O + NAD+ → glycine betaine + 2 H+ + NADH in the cytosol. betaine-aldehyde dehydrogenase (EC 1.2.1.8), encoded by HMPREF9348_RS07305.
- betaine aldehyde + H2O + NADP+ → glycine betaine + 2 H+ + NADPH in the cytosol. betaine-aldehyde dehydrogenase (EC 1.2.1.8), encoded by HMPREF9348_RS07305.
- L-homoserine + NAD+ ⇌ L-Aspartate 4-semialdehyde + H+ + NADH in the cytosol. homoserine dehydrogenase (NADH) (EC 1.1.1.3), encoded by 679204.3.2814_1.peg or 679204.3.4254_1.peg.
- L-homoserine + NADP+ ⇌ L-Aspartate 4-semialdehyde + H+ + NADPH in the cytosol. homoserine dehydrogenase (NADPH) (EC 1.1.1.3), encoded by 679204.3.2814.peg or 679204.3.4254.peg.
- ATP + L-homoserine → ADP + H+ + O-phosphonato-L-homoserine(2-) in the cytosol. homoserine kinase (EC 2.7.1.39), encoded by 679204.3.2815_6.peg.
- H2O + O-phosphonato-L-homoserine(2-) → phosphate + L-threonine in the cytosol. Threonine Synthase (EC 4.2.3.1), encoded by 679204.3.2816.peg.
- L-threonine → Acetaldehyde + Glycine in the cytosol. Threonine aldolase, encoded by 679204.3.2468.peg.
- Glycine + H+ + Lipoylprotein → S-Aminomethyldihydrolipoylprotein + CO2 in the cytosol. glycine-cleavage complex (EC 1.4.4.2), encoded by HMPREF9348_RS19325.
- S-Aminomethyldihydrolipoylprotein + 5,6,7,8-Tetrahydrofolate → Dihydrolipolprotein + 5,10-Methylenetetrahydrofolate + Ammonium in the cytosol. glycine cleavage complex (EC 2.1.2.10), encoded by (HMPREF9348_RS19315 and HMPREF9348_RS19320) or (HMPREF9348_RS17205 or WP_000173474.1 or WP_001028614.1).
- Dihydrolipolprotein + NAD+ → H+ + Lipoylprotein + NADH in the cytosol. glycine-cleavage complex (EC 1.8.1.4), encoded by HMPREF9348_RS09865 or (HMPREF9348_RS19320 and HMPREF9348_RS19325) or (unknown gene and HMPREF9348_RS19320 and unknown gene).
- L-serine + 5,6,7,8-Tetrahydrofolate ⇌ Glycine + H2O + 5,10-Methylenetetrahydrofolate in the cytosol. Glycine Hydroxymethyltransferase, Reversible (EC 2.1.2.1), encoded by 679204.3.1539.peg.
- Acetyl-CoA + Glycine ⇌ L-2-amino-3-oxobutanoic acid + CoA in the cytosol. glycine C-acetyltransferase (EC 2.3.1.29), encoded by 679204.3.1241_5.peg or 679204.3.4555_4.peg.
- NAD+ + L-threonine → L-2-amino-3-oxobutanoic acid + H+ + NADH in the cytosol. L-threonine dehydrogenase (EC 1.1.1.103), encoded by 679204.3.4554.peg.
- L-threonine → 2-Oxobutanoate + Ammonium in the cytosol. L-Threonine Deaminase (EC 4.3.1.19), encoded by 679204.3.3410_3.peg or 679204.3.849_2.peg.
- H2O + H+ + O-Carbamoyl-L-serine ⇌ CO2 + 2 Ammonium + Pyruvate in the cytosol. O-carbamoyl-L-serine ammonia-lyase (decarboxylating; pyruvate-forming), encoded by WP_000626410.1 or WP_000624317.1.
- 3-phosphonatooxypyruvate(3-) + L-glutamate → 2-Oxoglutarate + O-Phospho-L-serine in the cytosol. Phosphoserine Transaminase (EC 2.6.1.52), encoded by 679204.3.2248_2.peg.
- H2O + O-Phospho-L-serine → phosphate + L-serine in the cytosol. Phosphoserine Phosphatase (L-Serine) (EC 3.1.3.3), encoded by 679204.3.2795_4.peg.
- D-serine → Ammonium + Pyruvate in the cytosol. d_Serine deaminase (EC 4.3.1.18), encoded by WP_000426427.1 or HMPREF9348_RS06770.

Subsystem: Glycine, serine, alanine, and threonine metabolism